One subsystem of Path2Models BMID000000140378, a genome-scale metabolic model of Rhizobium leguminosarum bv. trifolii (strain WSM2304): 33 reactions and 98 genes.
The model assigns no subsystems; reactions are grouped by the KEGG pathway of their KEGG reaction, so a group may be only a fragment of its pathway. Arrows are two-way because the pipeline did not curate directions.

- ADP + phosphate + succinyl-CoA(5-) ⇌ CoA + succinate(2-) + ATP in the intracellular. Succinate:CoA ligase (ADP-forming) (EC 6.2.1.4, 6.2.1.5), encoded by Rleg2_3682 or Rleg2_3684.
- H(+) + succinate(2-) + FAD ⇌ H(+) + FADH2 + fumarate(2-) in the intracellular. Succinate:(acceptor) oxidoreductase (EC 1.3.5.1, 1.3.99.1), encoded by Rleg2_3688 or Rleg2_3690 or Rleg2_3691 or Rleg2_3692.
- H2O + fumarate(2-) ⇌ (S)-malate in the intracellular. (S)-malate hydro-lyase (fumarate-forming) (EC 4.2.1.2), encoded by Rleg2_2016 or Rleg2_2018 or Rleg2_6119 or MetaCyc_GJB3_2047_MONOMER.
- H(+) + NADH(2-) + oxaloacetate ⇌ NAD(+) + (S)-malate in the intracellular. (S)-malate:NAD+ oxidoreductase (EC 1.1.1.299, 1.1.1.37, 1.1.1.38), encoded by Rleg2_3685 or MetaCyc_GJB3_439_MONOMER.
- succinyl-CoA(5-) + (S)-malate ⇌ (S)-malyl-CoA + succinate(2-) in the intracellular. succinyl-CoA:malate CoA-transferase (EC 2.8.3.-), encoded by Rleg2_3682 or Rleg2_3684.
- acetyl-CoA(4-) + glyoxylate ⇌ (S)-malyl-CoA in the intracellular. (3S)-3-carboxy-3-hydroxypropanoyl-CoA glyoxylate-lyase (acetyl-CoA-forming) (EC 4.1.3.24), no gene assigned.
- H(+) + NADH(2-) + acetoacetyl-CoA(4-) ⇌ (S)-3-hydroxybutanoyl-CoA(4-) + NAD(+) in the intracellular. (S)-3-Hydroxybutanoyl-CoA:NAD+ oxidoreductase (EC 1.1.1.157, 1.1.1.211, 1.1.1.35), encoded by Rleg2_0216 or Rleg2_3563.
- H2O + crotonoyl-CoA(4-) ⇌ (S)-3-hydroxybutanoyl-CoA(4-) in the intracellular. (S)-3-Hydroxybutanoyl-CoA hydro-lyase (EC 4.2.1.-, 4.2.1.116, 4.2.1.17, 4.2.1.55), encoded by Rleg2_0216 or Rleg2_4369 or MetaCyc_GJB3_6149_MONOMER or MetaCyc_GJB3_6151_MONOMER or MetaCyc_GJB3_6196_MONOMER or MetaCyc_GJB3_6390_MONOMER or MetaCyc_GJB3_6403_MONOMER or MetaCyc_GJB3_563_MONOMER or MetaCyc_GJB3_1250_MONOMER or MetaCyc_GJB3_1395_MONOMER or MetaCyc_GJB3_4435_MONOMER.
- H(+) + NADH(2-) + (6R)-5,10-methylenetetrahydrofolate ⇌ 5-methyltetrahydrofolate(2-) + NAD(+) in the intracellular. 5-methyltetrahydrofolate:NAD+ oxidoreductase (EC 1.5.1.20), encoded by Rleg2_2618 or Rleg2_6552 or MetaCyc_GJB3_6620_MONOMER or MetaCyc_GJB3_2653_MONOMER.
- H2O + cis-aconitate(3-) ⇌ isocitrate(3-) in the intracellular. isocitrate hydro-lyase (cis-aconitate-forming) (EC 4.2.1.3), encoded by Rleg2_3738.
- CO(2) + 2-oxoglutarate + NADPH ⇌ NADP(+) + isocitrate(3-) in the intracellular. Isocitrate:NADP+ oxidoreductase (decarboxylating) (EC 1.1.1.42), encoded by Rleg2_1953.
- H(+) + malonyl-CoA(5-) + NADPH ⇌ CoA + 3-oxopropanoate + NADP(+) in the intracellular. 3-oxopropanoate:NADP+ oxidoreductase (CoA-malonylating) (EC 1.2.1.-, 1.2.1.18, 1.2.1.75), encoded by Rleg2_0386.
- (6R)-5,10-methylenetetrahydrofolate + NADP(+) ⇌ (6R)-5,10-methenyltetrahydrofolate + NADPH in the intracellular. 5,10-methylenetetrahydrofolate:NADP+ oxidoreductase (EC 1.5.1.5), encoded by Rleg2_0353 or Rleg2_1627 or Rleg2_5643 or MetaCyc_GJB3_1654_MONOMER.
- H2O + (6R)-5,10-methenyltetrahydrofolate ⇌ H(+) + 10-formyltetrahydrofolate(2-) in the intracellular. 5,10-Methenyltetrahydrofolate 5-hydrolase (decyclizing) (EC 3.5.4.9, 6.3.4.3), encoded by Rleg2_0353 or Rleg2_1627 or Rleg2_5643 or MetaCyc_GJB3_358_MONOMER or MetaCyc_GJB3_1654_MONOMER or MetaCyc_GJB3_5710_MONOMER.
- ATP + formate + (6S)-5,6,7,8-tetrahydrofolate ⇌ 10-formyltetrahydrofolate(2-) + ADP + phosphate in the intracellular. Formate:tetrahydrofolate ligase (ADP-forming) (EC 3.5.4.9, 6.3.4.3), encoded by Rleg2_2815 or Rleg2_1094 or Rleg2_3915 or MetaCyc_GJB3_2851_MONOMER.
- formate + NADP(+) ⇌ CO(2) + NADPH in the intracellular. formate:NADP+ oxidoreductase (EC 1.2.1.2, 1.2.1.43), encoded by Rleg2_3634 or Rleg2_3636 or Rleg2_3637 or Rleg2_3638 or MetaCyc_GJB3_3690_MONOMER or MetaCyc_GJB3_3692_MONOMER.
- H(+) + CO(2) + reduced ferredoxin + acetyl-CoA(4-) ⇌ CoA + oxidized ferredoxin + pyruvate in the intracellular. pyruvate:ferredoxin 2-oxidoreductase (CoA-acetylating) (EC 1.2.7.-, 1.2.7.1), encoded by Rleg2_1603 or Rleg2_1604 or Rleg2_1605 or Rleg2_1608 or Rleg2_3674 or Rleg2_4388.
- 2 H(+) + CO(2) + 2 reduced ferredoxin + succinyl-CoA(5-) ⇌ CoA + 2 oxidized ferredoxin + 2-oxoglutarate in the intracellular. 2-oxoglutarate:ferredoxin oxidoreductase (decarboxylating) (EC 1.2.7.3), encoded by Rleg2_1608 or Rleg2_3674 or Rleg2_3679 or Rleg2_3681 or Rleg2_4388.
- pyruvate + ATP + bicarbonate ⇌ H(+) + oxaloacetate + ADP + phosphate in the intracellular. Pyruvate:carbon-dioxide ligase (ADP-forming) (EC 6.4.1.1), encoded by Rleg2_3839 or MetaCyc_GJB3_6185_MONOMER or MetaCyc_GJB3_3894_MONOMER.
- CoA + citrate + ATP ⇌ acetyl-CoA(4-) + oxaloacetate + ADP + phosphate in the intracellular. acetyl-CoA:oxaloacetate C-acetyltransferase [(pro-S)-carboxymethyl-forming, ADP-phosphorylating] (EC 2.3.3.8, 4.1.3.6), encoded by Rleg2_1596 or Rleg2_1829 or Rleg2_1830 or Rleg2_6289 or Rleg2_3895 or Rleg2_4374 or Rleg2_6108 or Rleg2_6121.
- diphosphate(3-) + AMP + acetyl-CoA(4-) ⇌ CoA + acetate + ATP in the intracellular. Acetate:CoA ligase (AMP-forming) (EC 6.2.1.1), encoded by Rleg2_3543 or Rleg2_3920 or Rleg2_6131 or MetaCyc_GJB3_3976_MONOMER.
- acetyl phosphate(2-) + ADP ⇌ acetate + ATP in the intracellular. ATP:acetate phosphotransferase (EC 2.7.2.1, 2.7.2.15), encoded by Rleg2_3179 or MetaCyc_GJB3_3222_MONOMER.
- CoA + acetoacetyl-CoA(4-) ⇌ 2 acetyl-CoA(4-) in the intracellular. Acetyl-CoA:acetyl-CoA C-acetyltransferase (EC 2.3.1.16, 2.3.1.9), encoded by Rleg2_0214 or Rleg2_3822 or Rleg2_4383 or Rleg2_4676 or Rleg2_5883 or Rleg2_6077.
- H(+) + malonyl-CoA(5-) + ADP + phosphate ⇌ acetyl-CoA(4-) + ATP + bicarbonate in the intracellular. Acetyl-CoA:carbon-dioxide ligase (ADP-forming) (EC 6.4.1.2), encoded by Rleg2_1536 or Rleg2_1537 or Rleg2_3599 or Rleg2_3956 or Rleg2_4556 or Rleg2_4557.
- H(+) + (S)-methylmalonyl-CoA(5-) + ADP + phosphate ⇌ ATP + bicarbonate + propionyl-CoA(4-) in the intracellular. Propanoyl-CoA:carbon-dioxide ligase (ADP-forming) (EC 6.4.1.3), encoded by Rleg2_1874 or Rleg2_6137 or Rleg2_6139.
- CoA + acetyl phosphate(2-) ⇌ acetyl-CoA(4-) + phosphate in the intracellular. acetyl-CoA:phosphate acetyltransferase (EC 2.3.1.8), encoded by MetaCyc_GJB3_33_MONOMER.
- H(+) + oxaloacetate + phosphate ⇌ CO(2) + H2O + phosphoenolpyruvate in the intracellular. phosphate:oxaloacetate carboxy-lyase (adding phosphate;phosphoenolpyruvate-forming) (EC 4.1.1.31), encoded by Rleg2_3970.
- pyruvate + ATP + phosphate ⇌ H(+) + diphosphate(3-) + AMP + phosphoenolpyruvate in the intracellular. ATP:pyruvate,phosphate phosphotransferase (EC 2.7.9.1), encoded by Rleg2_0662 or MetaCyc_GJB3_669_MONOMER.
- H2O + pyruvate + ATP ⇌ 2 H(+) + AMP + phosphoenolpyruvate + phosphate in the intracellular. ATP:pyruvate,water phosphotransferase (EC 2.7.9.2), encoded by Rleg2_3289 or MetaCyc_GJB3_669_MONOMER.
- H2O + cis-aconitate(3-) ⇌ citrate in the intracellular. citrate hydro-lyase (cis-aconitate-forming) (EC 4.2.1.3, 4.2.1.4), encoded by Rleg2_3738 or MetaCyc_GJB3_3792_MONOMER.
- succinyl-CoA(5-) ⇌ (R)-methylmalonyl-CoA(5-) in the intracellular. (R)-Methylmalonyl-CoA CoA-carbonylmutase (EC 5.4.99.2), encoded by Rleg2_6136 or Rleg2_6511.
- (R)-methylmalonyl-CoA(5-) ⇌ (S)-methylmalonyl-CoA(5-) in the intracellular. Methylmalonyl-CoA epimerase (EC 5.1.99.1), encoded by Rleg2_1277 or Rleg2_6135.
- H2O + acryloyl-CoA(4-) ⇌ 3-hydroxypropanoyl-CoA(4-) in the intracellular. 3-Hydroxypropionyl-CoA hydro-lyase (EC 4.2.1.116, 4.2.1.17), encoded by Rleg2_0216 or Rleg2_4369 or MetaCyc_GJB3_232_MONOMER.

Subsystem: Carbon fixation pathways in prokaryotes